Vitamin B2 metabolism in Helicobacter pylori GAM239Bi
Subsystem of AGORA2 Helicobacter pylori GAM239Bi, a genome-scale metabolic model of Helicobacter pylori GAM239Bi, version 2.01. It holds 12 reactions and 11 genes.
Reactions are grouped by the subsystem they have in other AGORA2 strains.

1. 3,4-Dihydroxy-2-butanone-4-phosphate synthase, EC 4.1.99.12
   D-ribulose 5-phosphate(2-) -> 3,4-dihydroxy-2-butanone 4-phosphate + Formate + H+  (cytoplasm)
   Genes: 1159034.3.405_6.peg

2. riboflavin synthase, EC 2.5.1.9
   4-(1-D-Ribitylamino)-5-aminouracil + 3,4-dihydroxy-2-butanone 4-phosphate -> 6,7-Dimethyl-8-(1-D-ribityl)lumazine + 2 H2O + phosphate  (cytoplasm)
   Genes: 1159034.3.1550_8.peg

3. riboflavin synthase, EC 2.5.1.9
   2 6,7-Dimethyl-8-(1-D-ribityl)lumazine -> 4-(1-D-Ribitylamino)-5-aminouracil + Riboflavin  (cytoplasm)
   Genes: 1159034.3.1567_10.peg

4. Riboflavin Kinase, EC 2.7.1.26
   ATP + Riboflavin -> ADP + FMN + H+  (cytoplasm)
   Genes: 1159034.3.1260_17_19.peg

5. FMN Adenylyltransferase, EC 2.7.7.2
   ATP + FMN + H+ -> FAD + Diphosphate  (cytoplasm)
   Genes: 1159034.3.1260_17_19.peg

6. diaminohydroxyphosphoribosylaminopryrimidine deaminase (25drapp), EC 3.5.4.26
   2,5-Diamino-6-(ribosylamino)-4-(3H)-pyrimidinone 5-phosphate + H2O + H+ -> 5-Amino-6-(5-phosphoribosylamino)uracil + Ammonium  (cytoplasm)
   Genes: 1159034.3.591_2_5.peg

7. 5-amino-6-(5-phosphoribosylamino)uracil reductase, EC 1.1.1.193
   5-Amino-6-(5-phosphoribosylamino)uracil + H+ + NADPH -> 5-Amino-6-(5-phosphoribitylamino)uracil + NADP+  (cytoplasm)
   Genes: 1159034.3.591_2_5.peg

8. Ferroxidase, EC 1.16.3.1
   4 Fe2+ + 4 H+ + O2 -> 4 Fe3+ + 2 H2O  (cytoplasm)
   Genes: HMPREF1406_RS04375

9. GTP cyclohydrolase II, EC 3.5.4.25
   GTP + 3 H2O -> 2,5-Diamino-6-hydroxy-4-(5-phosphoribosylamino)-pyrimidine + Formate + 2 H+ + Diphosphate  (cytoplasm)
   Genes: 1159034.3."405_6.peg or 1159034.3.408".peg

10. diaminohydroxyphosphoribosylaminopyrimidine deaminase, EC 3.5.4.26
   2,5-Diamino-6-hydroxy-4-(5-phosphoribosylamino)-pyrimidine + H2O + H+ -> 5-Amino-6-(5-phosphoribosylamino)uracil + Ammonium  (cytoplasm)
   Genes: HMPREF1406_RS09715 and HMPREF1406_RS09715

11. GTP diphosphokinase, EC 2.7.6.5
   ATP + GTP -> AMP + Guanosine 3-diphosphate 5-triphosphate + H+  (cytoplasm)
   Genes: HMPREF1406_RS09300

12. 5-Nucleotidase (dTMP), EC 3.1.3.35, 3.1.3.5, 3.1.3.89
   H2O + NMN -> phosphate + N-Ribosylnicotinamide  (cytoplasm)
   Genes: WP_001943359.1